Cholesterol metabolism in Homo sapiens
Subsystem of blankName (saracardoso/Metabolic_Models), a genome-scale metabolic model of Homo sapiens. It holds 57 reactions and 31 genes.

1. MAR01437, EC 2.3.3.10
   acetoacetyl-CoA + acetyl-CoA + H2O → CoA + H+ + HMG-CoA  (cytosol)
   Genes: HMGCS1
   Evidence: PMID 7913309, 11087424, 11108725, 1358203, 7893153

2. MAR01451, EC 4.1.1.33
   (R)-5-diphosphomevalonate + ATP → ADP + CO2 + isopentenyl-pPP + Pi  (cytosol)
   Genes: MVD
   Evidence: PMID 8626466, 11108725, 12121718, 12520181, 12736493, 12913254, 14972328, 15467276, 17180682, 8626466, 9375384

3. MAR01457, EC 2.5.1.1, 2.5.1.10, 2.5.1.29
   dimethylallyl-PP + isopentenyl-pPP → geranyl-PP + PPi  (cytosol)
   Genes: GGPS1 or FDPS
   Evidence: PMID 10026212, 9741684, 16684881, 11108725, 12121718, 17180682, 7295734, 8119922, 8188698

4. MAR01460, EC 2.5.1.1, 2.5.1.10, 2.5.1.29
   geranyl-PP + isopentenyl-pPP → farnesyl-PP + PPi  (cytosol)
   Genes: GGPS1 or FDPS
   Evidence: PMID 10026212, 9741684, 16684881, 11108725, 12121718, 17180682, 7295734, 8119922, 8188698

5. MAR01531, EC 1.14.13.15
   H+ + NADH + O2 + provitamin D3 → 27alpha-hydroxy-7-dehydrocholesterol + H2O + NAD+  (cytosol)
   Genes: CYP27A1
   Evidence: PMID 11254748, 12581873

6. MAR01570, EC 1.3.1.72
   H+ + NADPH + zymosterol → cholestenol + NADP+  (cytosol)
   Genes: DHCR24
   Evidence: PMID 12162789, 9291139, 9638657

7. MAR01577, EC 4.1.3.4
   HMG-CoA → acetoacetate + acetyl-CoA  (mitochondria)
   Genes: HMGCL or HMGCLL1
   Evidence: PMID 8440722, 164460, 8440722 Closed in the default model.

8. MAR01576, EC 6.2.1.16
   acetoacetate + ATP + CoA → acetoacetyl-CoA + AMP + PPi  (mitochondria)
   Genes: AACS
   Evidence: PMID 4073493 Closed in the default model.

9. MAR03105, EC 2.3.1.9
   acetoacetyl-CoA + CoA ⇌ 2 acetyl-CoA  (peroxisome)
   Genes: ACAT2
   Evidence: PMID 10064897, 10806397, 1121274, 11330060, 15733928, 1679347, 16927236, 17236799, 1735445, 1979337, 3194209, 6131897, 6378901, 7911016, 8241273

10. MAR04630, EC 1.1.1.34
   2 H+ + HMG-CoA + 2 NADPH → (R)-mevalonate + CoA + 2 NADP+  (peroxisome)
   Genes: HMGCR
   Evidence: PMID 10698924, 11108725, 12454262, 3745272, 3883347

11. Mevalonate Kinase (ATP) (MAR01520), EC 2.7.1.36
   (R)-mevalonate + ATP → ADP + H+ + (R)-5-phosphomevalonate  (peroxisome)
   Genes: MVK
   Evidence: PMID 11111079

12. Phosphomevalonate Kinase (MAR01628), EC 2.7.4.2
   ATP + (R)-5-phosphomevalonate → ADP + (R)-5-diphosphomevalonate  (peroxisome)
   Genes: PMVK
   Evidence: PMID 11111079

13. Diphosphomevalonate Decarboxylase (MAR00441), EC 4.1.1.33
   ATP + (R)-5-diphosphomevalonate → ADP + CO2 + isopentenyl-pPP + Pi  (peroxisome)
   Genes: MVD
   Evidence: PMID 8188698

14. Dimethylallyltranstransferase (MAR00285), EC 2.5.1.1
   isopentenyl-pPP + dimethylallyl-PP → PPi + geranyl-PP  (peroxisome)
   Genes: FDPS
   Evidence: PMID 8188698

15. Geranyltranstransferase (MAR01397), EC 2.5.1.10
   isopentenyl-pPP + geranyl-PP → PPi + farnesyl-PP  (peroxisome)
   Genes: FDPS
   Evidence: PMID 8188698

16. Isopentenyl-Diphosphate D-Isomerase (MAR01468), EC 5.3.3.2
   isopentenyl-pPP ⇌ dimethylallyl-PP  (peroxisome)
   Genes: IDI1 or IDI2
   Evidence: PMID 11111079

17. Hydroxymethylglutaryl Coenzyme A Lyase (MAR01449), EC 4.1.3.4
   HMG-CoA → acetyl-CoA + acetoacetate  (peroxisome)
   Genes: HMGCL
   Evidence: PMID 11111079

18. Cytochrome P450 Lanosterol 14-Alpha-Demethylase (NADP) (MAR01497), EC 1.14.14.1
   2 H+ + lanosterol + 3 NADPH + 3 O2 → 4,4-dimethyl-5alpha-cholesta-8,14,24-trien-3beta-ol + formate + 4 H2O + 3 NADP+  (cytosol)
   Genes: CYP4F8
   Evidence: PMID 10405341

19. Cholesterol Monooxygenase (MAR01578)
   cholesterol + H+ + NADPH + O2 → H2O + NADP+ + 20-hydroxycholesterol  (mitochondria)
   Evidence: PMID 1525048 Closed in the default model.

20. Squalene Synthase (MAR01715), EC 2.5.1.21
   H+ + NADPH + 2 farnesyl-PP → NADP+ + 2 PPi + squalene  (endoplasmic reticulum)
   Genes: FDFT1
   Evidence: PMID 1318747

21. Squalene Epoxidase, Endoplasmic Reticular (NADP) (MAR01714), EC 1.14.99.7
   H+ + NADPH + O2 + squalene → H2O + NADP+ + squalene 2,3-oxide  (endoplasmic reticulum)
   Genes: SQLE
   Evidence: PMID 1964954

22. Lanosterol Synthase (MAR01498), EC 5.4.99.7
   squalene 2,3-oxide → lanosterol  (endoplasmic reticulum)
   Genes: LSS
   Evidence: PMID 17925399, 17925400, 18830876, 18830877

23. Lanosterol, NADPH:Oxygen Oxidoreductase (14-Methyl Cleaving) (MAR02200), EC 1.14.13.70
   2 H+ + 3 NADPH + 3 O2 + lanosterol → formate + 4 H2O + 3 NADP+ + 4,4-dimethyl-5alpha-cholesta-8,14,24-trien-3beta-ol  (endoplasmic reticulum)
   Genes: CYP51A1
   Evidence: PMID 11969204, 7946524

24. C-14 Sterol Reductase (MAR00101), EC 1.3.1.70
   H+ + NADPH + 4,4-dimethyl-5alpha-cholesta-8,14,24-trien-3beta-ol → NADP+ + 14-demethyllanosterol  (endoplasmic reticulum)
   Genes: TM7SF2
   Evidence: PMID 16784888

25. C-4 Sterol Methyl Oxidase (4, 4-Dimethylzymosterol) (MAR00116), EC 4.2.1.17
   3 H+ + 3 NADPH + 3 O2 + 14-demethyllanosterol → 4 H2O + 3 NADP+ + 4alpha-carboxy-4beta-methyl-5alpha-cholesta-8,24-dien-3beta-ol  (endoplasmic reticulum)
   Genes: MSMO1

26. C-3 Sterol Dehydrogenase (4-Methylzymosterol) (MAR00113)
   NADP+ + 4alpha-carboxy-4beta-methyl-5alpha-cholesta-8,24-dien-3beta-ol → CO2 + H+ + NADPH + 3-keto-4-methylzymosterol  (endoplasmic reticulum)
   Genes: NSDHL
   Evidence: PMID 10710235, 14506130 Closed in the default model.

27. C-4 Methyl Sterol Oxidase (MAR00117)
   NADP+ + O2 + 3-keto-4-methylzymosterol → CO2 + H+ + NADPH + Zymosterol Intermediate 2  (endoplasmic reticulum)
   Genes: NSDHL Closed in the default model.

28. C-3 Sterol Keto Reductase (Zymosterol) (MAR00115), EC 4.2.1.17
   H+ + NADPH + Zymosterol Intermediate 2 → NADP+ + zymosterol  (endoplasmic reticulum)
   Genes: HSD17B4
   Evidence: PMID 12829805

29. 3-Beta-Hydroxysteroid-Delta (8), Delta (7)-Isomerase (MAR00443), EC 5.3.3.5
   zymosterol → 5alpha-cholesta-7,24-dien-3beta-ol  (endoplasmic reticulum)
   Genes: EBP
   Evidence: PMID 10391219

30. Lathosterol Oxidase (MAR01508), EC 1.3.3.2
   H+ + NADPH + O2 + 5alpha-cholesta-7,24-dien-3beta-ol → 2 H2O + NADP+ + 7-dehydrodesmosterol  (endoplasmic reticulum)
   Genes: SC5D
   Evidence: PMID 10344195

31. 7-Dehydrocholesterol Reductase (MAR00227), EC 1.3.1.21
   H+ + NADPH + 7-dehydrodesmosterol → NADP+ + desmosterol  (endoplasmic reticulum)
   Genes: DHCR7
   Evidence: PMID 9465114

32. 24-Dehydrocholesterol Reductase [Precursor] (MAR00222), EC 2.3.1.42
   FADH2 + desmosterol → cholesterol + FAD  (endoplasmic reticulum)
   Genes: DHCR24
   Evidence: PMID 17984220, 19520779, 19520780

33. Desmosterol Reductase (MAR08218)
   H+ + NADPH + desmosterol → cholesterol + NADP+  (endoplasmic reticulum)
   Genes: DHCR24
   Evidence: PMID 17015489, 18216769, 6833883, 11229876

34. Lanosterol D24-Reductase (MAR02206), EC 1.3.1.72
   NADP+ + lathosterol ⇌ H+ + NADPH + 5alpha-cholesta-7,24-dien-3beta-ol  (endoplasmic reticulum)
   Genes: DHCR24
   Evidence: PMID 7946524

35. Delta24-Sterol Reductase (MAR02337), EC 1.3.1.72
   H+ + NADPH + zymosterol ⇌ NADP+ + cholestenol  (endoplasmic reticulum)
   Genes: DHCR24
   Evidence: PMID 12162789, 9291139, 9638657

36. 3-Beta-Hydroxysteroid-Delta (8), Delta (7)-Isomerase (MAR00445), EC 5.3.3.5
   cholestenol → lathosterol  (endoplasmic reticulum)
   Genes: EBP
   Evidence: PMID 10391219

37. Lathosterol Oxidase (MAR01510), EC 1.3.3.2
   H+ + NADPH + O2 + lathosterol → 2 H2O + NADP+ + provitamin D3  (endoplasmic reticulum)
   Genes: SC5D or CYP7A1
   Evidence: PMID 10344195

38. 7-Dehydrocholesterol Reductase (MAR00228), EC 1.3.1.21
   H+ + NADPH + provitamin D3 → cholesterol + NADP+  (endoplasmic reticulum)
   Genes: DHCR7
   Evidence: PMID 15670717

39. 5Alpha-Cholest-7-En-3Beta-Ol Delta7-Delta8-Isomerase (MAR02339), EC 5.3.3.5
   lathosterol ⇌ cholestenol  (endoplasmic reticulum)
   Genes: EBP
   Evidence: PMID 12133002, 4475632, 5810070

40. C-4 Methyl Sterol Oxidase (MAR00118)
   NAD+ + O2 + 3-keto-4-methylzymosterol → CO2 + H+ + NADH + Zymosterol Intermediate 2  (endoplasmic reticulum)
   Genes: MSMO1 or NSDHL

41. Hydroxysteroid (17-Beta) Dehydrogenase 7 (MAR02301), EC 1.1.1.270
   3 H+ + NADP+ + 3-keto-4-methylzymosterol ⇌ NADPH + 4alpha-methylzymosterol  (endoplasmic reticulum)
   Genes: HSD17B7
   Evidence: PMID 10544267, 12732193, 12829805

42. Biosynthesis of Steroids Enzyme Catalyzed (MAR02302)
   2 H2O + 4alpha-methylzymosterol → CO2 + 6 H+ + zymosterol  (endoplasmic reticulum)
   Evidence: PMID 11108725

43. C-3 Sterol Dehydrogenase (4-Methylzymosterol) (MAR00114)
   NAD+ + 4alpha-carboxy-4beta-methyl-5alpha-cholesta-8,24-dien-3beta-ol → CO2 + H+ + NADH + 3-keto-4-methylzymosterol  (endoplasmic reticulum)
   Genes: NSDHL
   Evidence: PMID 12829805

44. 4, 4-Dimethyl-5A-Cholesta-8, 24-Dien-3B-Ol:NADP+ D14-Oxidoreductase (MAR02199), EC 1.3.1.70
   NADP+ + 14-demethyllanosterol ⇌ H+ + NADPH + 4,4-dimethyl-5alpha-cholesta-8,14,24-trien-3beta-ol  (endoplasmic reticulum)
   Genes: TM7SF2
   Evidence: PMID 11969204, 7946524

45. Methylsterol Monooxygenase (MAR02300), EC 1.14.13.72
   H+ + NADPH + 2 O2 + 14-demethyllanosterol → 2 H2O + NADP+ + 4alpha-carboxy-4beta-methyl-5alpha-cholesta-8,24-dien-3beta-ol  (endoplasmic reticulum)
   Evidence: PMID 14653780, 6299366, 7430141 Closed in the default model.

46. Presqualene Diphosphate:Farnesyl-Diphosphate Farnesyltransferase (MAR02147), EC 2.5.1.21
   H+ + NADPH + presqualene-PP ⇌ NADP+ + PPi + squalene  (endoplasmic reticulum)
   Genes: FDFT1
   Evidence: PMID 10449533, 1527001, 7864626, 8509416

47. Farnesyl-Diphosphate:Farnesyl-Diphosphate Farnesyltransferase (MAR02026), EC 2.5.1.21
   2 farnesyl-PP ⇌ PPi + presqualene-PP  (endoplasmic reticulum)
   Genes: FDFT1
   Evidence: PMID 11108725, 1527001, 17180682, 7864626, 8509416

48. RE3180C (MAR03536)
   3 24,25-dihydrolanosterol + CO2 ⇌ 2 H2O + 3 4,4-Dimethylcholesta-8(9),14-Dien-3Beta-Ol + 4 One Carbon Unit  (cytosol)
   Evidence: PMID 11111101

49. Delta14-Sterol Reductase (MAR03420), EC 1.3.1.70
   H+ + NADPH + 4,4-Dimethylcholesta-8(9),14-Dien-3Beta-Ol ⇌ 4,4-dimethyl-5alpha-cholesta-8-en-3-beta-ol + NADP+  (cytosol)
   Genes: TM7SF2
   Evidence: PMID 11111101

50. RE3181C (MAR03598)
   CO2 + 3 lanosterol → 3 4,4-dimethyl-5alpha-cholesta-8,14,24-trien-3beta-ol + 2 H2O + 4 One Carbon Unit  (cytosol)
   Evidence: PMID 11111101

51. Hydrolysis of 1-Gamma-Linolenoyl-Cholesterol, Cholesterol-Ester (18:3, Delta 6, 9, 12) (MAR09942), EC 3.1.1.13
   H2O + 1-Gamma-Linolenoyl-Cholesterol, Cholesterol-Ester (18:3, Delta 6, 9, 12) → cholesterol + gamma-linolenate + H+  (lysosome)
   Genes: LIPA or CEL
   Evidence: PMID 377822 Closed in the default model.

52. Hydrolysis of 1-Linoleoyl-Cholesterol, Cholesterol-Ester (18:2, Delta 9, 12) (MAR09943), EC 3.1.1.13
   H2O + 1-Linoleoyl-Cholesterol, Cholesterol-Ester (18:2, Delta 9, 12) → cholesterol + H+ + linoleate  (lysosome)
   Genes: LIPA or CEL
   Evidence: PMID 377822 Closed in the default model.

53. Hydrolysis of 1-Vaccenoyl-Cholesterol, Cholesterol-Ester (18:1, Delta 11) (MAR09944), EC 3.1.1.13
   H2O + 1-Vaccenoyl-Cholesterol, Cholesterol-Ester (18:1, Delta 11) → cholesterol + cis-vaccenic acid + H+  (lysosome)
   Genes: LIPA or CEL
   Evidence: PMID 377822 Closed in the default model.

54. Hydrolysis of 1-Timnodnoyl-Cholesterol, Cholesterol-Ester (20:5, Delta 5, 8, 11, 14, 17) (MAR09945), EC 3.1.1.13
   H2O + 1-Timnodnoyl-Cholesterol, Cholesterol-Ester (20:5, Delta 5,8,11,14,17) → cholesterol + EPA + H+  (lysosome)
   Genes: LIPA or CEL
   Evidence: PMID 377822 Closed in the default model.

55. Hydrolysis of Cholesteryl Arachidonate, Cholesterol-Ester (20:4, Delta 5, 8, 11, 14) (MAR09946), EC 3.1.1.13
   H2O + Cholesteryl Arachidonate, Cholesterol-Ester (20:4, Delta 5,8,11,14) → arachidonate + cholesterol + H+  (lysosome)
   Genes: LIPA or CEL
   Evidence: PMID 377822 Closed in the default model.

56. Hydrolysis of Cholesteryl Docosahexanoate, Cholesterol-Ester (22:6, Delta 4, 7, 10, 13, 16, 19) (MAR09947), EC 3.1.1.13
   H2O + Cholesteryl Docosahexanoate, Cholesterol-Ester (22:6, Delta 4,7,10,13,16,19) → cholesterol + DHA + H+  (lysosome)
   Genes: LIPA or CEL
   Evidence: PMID 377822 Closed in the default model.

57. Formation of Mevalonate-Lactone (MAR11506)
   (R)-mevalonate + H+ → H2O + Mevalonate-Lactone  (cytosol)
   Evidence: PMID 11522061 Closed in the default model.